One subsystem of Homo sapiens (matthiaskoenig/cy3sbml), a genome-scale metabolic model of Homo sapiens: 76 reactions and 41 genes.

1. 3-Methoxytyramine secretion via secretory vesicle (ATP driven)
   3 3moxtyr c [cytosol] + 2 ATP [cytosol] + 2 H2O [cytosol] → 3 3moxtyr c [extracellular space] + 2 ADP [cytosol] + 2 H+ [cytosol] + 2 Phosphate [cytosol]

2. 4-Pyridoxal secretion
   4pyrdx c [cytosol] + ATP [cytosol] + H2O [cytosol] → 4pyrdx c [extracellular space] + ADP [cytosol] + H+ [cytosol] + Phosphate [cytosol]

3. 5 Aminolevulinate transport in via proton symport
   5-Amino-4-oxopentanoate [extracellular space] + H+ [extracellular space] → 5-Amino-4-oxopentanoate [cytosol] + H+ [cytosol]

4. Acetaldehyde reversible transport
   Acetaldehyde [extracellular space] ⇌ Acetaldehyde [cytosol]

5. N-acetylneuraminate proton symport
   N-Acetylneuraminate [extracellular space] + H+ [extracellular space] → N-Acetylneuraminate [cytosol] + H+ [cytosol]

6. Acetate reversible transport via proton symport
   Acetate [extracellular space] + H+ [extracellular space] ⇌ Acetate [cytosol] + H+ [cytosol]

7. Adenine transport via diffusion
   Adenine [extracellular space] ⇌ Adenine [cytosol]
   Genes: Slc29a2_1_e

8. Adenosine facilated transport in cytosol
   Adenosine [extracellular space] ⇌ Adenosine [cytosol]
   Genes: Slc29a1_1_e

9. Adrenaline (epinephrine) transport, uniport
   Adrnl c [extracellular space] ⇌ Adrnl c [cytosol]

10. Alanine-Sodium symporter
   L-Alanine [extracellular space] + Sodium [extracellular space] ⇌ L-Alanine [cytosol] + Sodium [cytosol]
   Genes: SLC38A2 or SLC7A1 or SLC38A4 or SLC7A3 or SLC38A1 or SLC6A14 or SLC7A2

11. ARGtiDF
   L-Arginine [extracellular space] ⇌ L-Arginine [cytosol]

12. L-ascorbate transport via facilitated diffusion
   L-Ascorbate [extracellular space] ⇌ L-Ascorbate [cytosol]

13. CAMP transport (ATP-dependent)
   ATP [cytosol] + CAMP [cytosol] + H2O [cytosol] → ADP [cytosol] + CAMP [extracellular space] + H+ [cytosol] + Phosphate [cytosol]
   Genes: Abcc4_1_e

14. CGMP transport (ATP-dependent)
   3',5'-Cyclic GMP [cytosol] + ATP [cytosol] + H2O [cytosol] → 3',5'-Cyclic GMP [extracellular space] + ADP [cytosol] + H+ [cytosol] + Phosphate [cytosol]
   Genes: Abcc4_1_e

15. Choline, sodium cotransport
   Choline [extracellular space] + Sodium [extracellular space] ⇌ Choline [cytosol] + Sodium [cytosol]
   Genes: SLC5A7

16. CO2 transporter via diffusion
   CO2 [extracellular space] ⇌ CO2 [cytosol]

17. CO transporter via diffusion
   Carbon monoxide [cytosol] ⇌ Carbon monoxide [extracellular space]

18. L-cysteine transport via diffusion (extracellular to cytosol)
   L-Cysteine [extracellular space] ⇌ L-Cysteine [cytosol]
   Genes: SLC43A2

19. D lactate transport via proton symport
   H+ [extracellular space] + D-Lactate [extracellular space] ⇌ H+ [cytosol] + D-Lactate [cytosol]
   Genes: SLC16A1

20. Dehydroascorbate transport (uniport)
   Dhdascb c [extracellular space] ⇌ Dhdascb c [cytosol]
   Genes: Slc2a1_1_e

21. Dopamine uniport
   Dopamine [extracellular space] ⇌ Dopamine [cytosol]
   Genes: SLC22A2 or SLC22A2 or SLC22A3

22. Ethanolamine transport via diffusion  extracellular
   Ethanolamine [extracellular space] ⇌ Ethanolamine [cytosol]

23. Iron  II  transport
   Fe2+ [extracellular space] ⇌ Fe2+ [cytosol]

24. D-fructose transport in via uniport
   D-Fructose [extracellular space] ⇌ D-Fructose [cytosol]
   Genes: Slc2a2_1_e or Slc2a7_1_e or Slc2a8_1_e or Slc2a11_1_e or Slc2a5_1_e

25. Fumarate transport via diffusion (reversible)
   Fumarate [extracellular space] ⇌ Fumarate [cytosol]

26. Galactose transport (uniport)
   D-Galactose [extracellular space] ⇌ D-Galactose [cytosol]
   Genes: Slc2a1_1_e or Slc2a3_1_e

27. Glucosamine transport (uniport)
   D-Glucosamine [extracellular space] ⇌ D-Glucosamine [cytosol]
   Genes: Slc2a4_1_e or Slc2a1_1_e

28. Glucose transport  uniport
   D-Glucose [extracellular space] ⇌ D-Glucose [cytosol]
   Genes: Slc2a1_1_e or Slc2a3_1_e or Slc2a4_1_e

29. L-glutamine reversible transport via sodium symport
   L-Glutamine [extracellular space] + Sodium [extracellular space] → L-Glutamine [cytosol] + Sodium [cytosol]
   Genes: SLC6A14 or SLC38A4 or SLC38A1 or SLC38A2

30. Glycerol transport via channel
   Glycerol [cytosol] ⇌ Glycerol [extracellular space]

31. Oxidized glutathione irreversible active transport (rbc)
   ATP [cytosol] + Oxidized glutathione [cytosol] + H2O [cytosol] → ADP [cytosol] + Oxidized glutathione [extracellular space] + H+ [cytosol] + Phosphate [cytosol]

32. Hydrogen peroxide transport via diffusion
   Hydrogen peroxide [extracellular space] ⇌ Hydrogen peroxide [cytosol]

33. H2O transport via diffusion
   H2O [extracellular space] ⇌ H2O [cytosol]
   Genes: Slc5a1_1_e

34. Homocysteine transport (extracellular)
   L-Homocysteine [extracellular space] ⇌ L-Homocysteine [cytosol]

35. Hexadecanoate  n C160  transport in via uniport
   Hexadecanoate (n-C16:0) [extracellular space] ⇌ Hexadecanoate (n-C16:0) [cytosol]

36. Hypoxanthine transport
   Hypoxanthine [extracellular space] ⇌ Hypoxanthine [cytosol]
   Genes: Slc29a2_1_e

37. Proton diffusion
   H+ [cytosol] ⇌ H+ [extracellular space]

38. Inosine transport (diffusion)
   Inosine [extracellular space] ⇌ Inosine [cytosol]
   Genes: Slc29a1_1_e

39. L lactate reversible transport via proton symport
   H+ [extracellular space] + L-Lactate [extracellular space] ⇌ H+ [cytosol] + L-Lactate [cytosol]
   Genes: SLC16A1

40. Leukotriene A4 transmembrane (homo sapiens) transport
   LeuktrA4 c [extracellular space] ⇌ LeuktrA4 c [cytosol]

41. Leukotriene B4 transmembrane (homo sapiens) transport
   LeuktrB4 c [extracellular space] ⇌ LeuktrB4 c [cytosol]

42. Linoleic acid (n-C18:2) transport in via diffusion
   Lnlc c [extracellular space] ⇌ Lnlc c [cytosol]

43. Malate exchange, diffusion
   L-Malate [extracellular space] ⇌ L-Malate [cytosol]

44. Mannose transport (uniport)
   D-Mannose [extracellular space] ⇌ D-Mannose [cytosol]
   Genes: Slc2a1_1_e or Slc2a3_1_e

45. Metanephrine secretion via secretory vesicle (ATP driven)
   2 ATP [cytosol] + 2 H2O [cytosol] + 3 Mepi c [cytosol] → 2 ADP [cytosol] + 2 H+ [cytosol] + 3 Mepi c [extracellular space] + 2 Phosphate [cytosol]

46. L-methionine transport via diffusion (extracellular to cytosol)
   L-Methionine [extracellular space] ⇌ L-Methionine [cytosol]
   Genes: SLC43A1 or SLC43A2

47. Nicotinic acid transport
   Nicotinate [extracellular space] ⇌ Nicotinate [cytosol]

48. Sodium transport (uniport)
   Sodium [extracellular space] ⇌ Sodium [cytosol]
   Genes: Slc5a1_1_e or Slc5a3_1_e or Slc5a5_1_e

49. Nicotinamide acid uptake
   Nicotinamide [extracellular space] ⇌ Nicotinamide [cytosol]

50. Ammonia transport via proton antiport
   H+ [extracellular space] + Ammonium [cytosol] ⇌ H+ [cytosol] + Ammonium [extracellular space]
   Genes: Rhbg_1_e or Rhag_1_e

51. L-Normetanephrine seceretion via secretory vesicle (ATP driven)
   2 ATP [cytosol] + 2 H2O [cytosol] + 3 Normete L c [cytosol] → 2 ADP [cytosol] + 2 H+ [cytosol] + 3 Normete L c [extracellular space] + 2 Phosphate [cytosol]

52. Norepinephrine uniport
   Nrpphr c [extracellular space] ⇌ Nrpphr c [cytosol]
   Genes: SLC22A2 or SLC22A2 or SLC22A3

53. Na+/K+ exchanging ATPase, EC 3.6.3.9
   ATP [cytosol] + H2O [cytosol] + 2 Potassium [extracellular space] + 3 Sodium [cytosol] → ADP [cytosol] + H+ [cytosol] + 2 Potassium [cytosol] + 3 Sodium [extracellular space] + Phosphate [cytosol]
   Genes: Atp1a1b3 or Atp1a1b1 or Atp1a1b2 or Atp1a1b4

54. K+-Cl- cotransport
   Chloride [extracellular space] + Potassium [extracellular space] ⇌ Chloride [cytosol] + Potassium [cytosol]
   Genes: Slc12a7_1_e

55. HCO3 CLt
   Chloride [cytosol] + Bicarbonate [extracellular space] ⇌ Chloride [extracellular space] + Bicarbonate [cytosol]
   Genes: Slc4a1_1_e

56. Bilirubin monoglucuronide transport via bicarbonate countertransport
   Bilglcur c [extracellular space] + Bicarbonate [cytosol] ⇌ Bilglcur c [cytosol] + Bicarbonate [extracellular space]
   Genes: SLCO1B3 or SLCO1B1

57. O2 transport  diffusion
   O2 [extracellular space] ⇌ O2 [cytosol]

58. Octadecenoate  n C181  transport in via uniport
   Octadecenoate (n-C18:1) [extracellular space] ⇌ Octadecenoate (n-C18:1) [cytosol]

59. Orotic acid transport inout via proton symporter
   H+ [extracellular space] + Orotate [extracellular space] → H+ [cytosol] + Orotate [cytosol]

60. L-phenylalanine transport via diffusion (extracellular to cytosol)
   L-Phenylalanine [extracellular space] ⇌ L-Phenylalanine [cytosol]
   Genes: SLC43A2

61. Inorganic phosphate exchange, diffusion
   Phosphate [cytosol] ⇌ Phosphate [extracellular space]

62. Puterscine transport (faciliated)
   Putrescine [extracellular space] ⇌ Putrescine [cytosol]

63. Pyridoxamine transport via diffusion
   Pyridoxamine [extracellular space] ⇌ Pyridoxamine [cytosol]

64. Pyridoxine transport via diffusion
   Pyridoxine [extracellular space] ⇌ Pyridoxine [cytosol]

65. Pyridoxal transport via diffusion
   Pyridoxal [extracellular space] ⇌ Pyridoxal [cytosol]

66. Pyruvate transport in via proton symport
   H+ [extracellular space] + Pyruvate [extracellular space] ⇌ H+ [cytosol] + Pyruvate [cytosol]
   Genes: SLC16A1

67. Spermidine transport (faciliated)
   Spermidine [extracellular space] ⇌ Spermidine [cytosol]

68. Spermine transport via proton antiport irreversible
   H+ [cytosol] + Spermine C10H30N4 [extracellular space] ⇌ H+ [extracellular space] + Spermine C10H30N4 [cytosol]

69. Thiamine monophosphate transport (passive - red blood cell)
   Thiamin monophosphate [extracellular space] ⇌ Thiamin monophosphate [cytosol]

70. Thiamine transprot (passive - red blood cell)
   Thiamin [extracellular space] ⇌ Thiamin [cytosol]

71. Urea transport via facilitate diffusion
   Urea [extracellular space] ⇌ Urea [cytosol]
   Genes: Slc14a1_1_e

72. Uridine facilated transport in cytosol
   Uridine [extracellular space] ⇌ Uridine [cytosol]
   Genes: Slc29a1_1_e

73. Calcium (Ca+2) transport via diffusion (extracellular to periplasm), EC 3.6.3.8
   Calcium [extracellular space] ⇌ Calcium [cytosol]

74. CAATPS
   ATP [cytosol] + 2 Calcium [cytosol] + H2O [cytosol] → ADP [cytosol] + 2 Calcium [extracellular space] + H+ [extracellular space] + Phosphate [cytosol]
   Genes: ATP2B1 or ATP2B4

75. Riboflavin transport (ATP dependent)
   ATP [cytosol] + H2O [cytosol] + Riboflavin [extracellular space] → ADP [cytosol] + H+ [cytosol] + Phosphate [cytosol] + Riboflavin [cytosol]

76. Riboflavin transport out (ATP dependent)
   ATP [cytosol] + H2O [cytosol] + Riboflavin [cytosol] → ADP [cytosol] + H+ [cytosol] + Phosphate [cytosol] + Riboflavin [extracellular space]
   Genes: ABCG2

Subsystem: Transport, Extracellular